One subsystem of Psychrobacter_sp_A36_bc80_testmultiplegenomes (TheMEMOLab/SalmonMicrobialGenomeAtlas_SMGA), a genome-scale metabolic model of an organism or community that the file does not name: 10 reactions and 10 genes.

1. dihydrodipicolinate synthase
   L-Aspartate 4-semialdehyde + Pyruvate → 2,3-Dihydrodipicolinate + 2 Water + proton  (cytosol)
   Genes: Psychrobacter_sp._A36_bc80__testmultiplegenomes.RAST.CDS.392

2. dihydrodipicolinate reductase (NADPH), EC 1.3.1.26
   2,3-Dihydrodipicolinate + proton + Nicotinamide adenine dinucleotide phosphate - reduced → Nicotinamide adenine dinucleotide phosphate + 2,3,4,5-Tetrahydrodipicolinate  (cytosol)
   Genes: Psychrobacter_sp._A36_bc80__testmultiplegenomes.RAST.CDS.640

3. 2,3,4,5-Tetrahydrodipicolinate:NAD+ oxidoreductase
   Nicotinamide adenine dinucleotide + 2,3,4,5-Tetrahydrodipicolinate ⇌ 2,3-Dihydrodipicolinate + proton + Nicotinamide adenine dinucleotide - reduced  (cytosol)
   Genes: Psychrobacter_sp._A36_bc80__testmultiplegenomes.RAST.CDS.640

4. tetrahydrodipicolinate succinylase, EC 2.3.1.117
   Water + Succinyl-CoA + 2,3,4,5-Tetrahydrodipicolinate → Coenzyme A + N-Succinyl-2-L-amino-6-oxoheptanedioate  (cytosol)
   Genes: Psychrobacter_sp._A36_bc80__testmultiplegenomes.RAST.CDS.3488

5. succinyldiaminopimelate transaminase, EC 2.6.1.17
   2-Oxoglutarate + N-Succinyl-LL-2,6-diaminoheptanedioate ⇌ L-glutamate + N-Succinyl-2-L-amino-6-oxoheptanedioate  (cytosol)
   Genes: Psychrobacter_sp._A36_bc80__testmultiplegenomes.RAST.CDS.3883

6. L-2-Amino-6-oxopimelate conversion to 2,3,4,5-Tetrahydrodipicolinate (spontaneous)
   L-2-Amino-6-oxopimelate → Water + proton + 2,3,4,5-Tetrahydrodipicolinate  (cytosol)

7. succinyl-diaminopimelate desuccinylase, EC 3.5.1.18
   Water + N-Succinyl-LL-2,6-diaminoheptanedioate → LL-2,6-Diaminoheptanedioate + Succinate  (cytosol)
   Genes: Psychrobacter_sp._A36_bc80__testmultiplegenomes.RAST.CDS.3698 or Psychrobacter_sp._A36_bc80__testmultiplegenomes.RAST.CDS.3697 or Psychrobacter_sp._A36_bc80__testmultiplegenomes.RAST.CDS.3699

8. diaminopimelate epimerase, EC 5.1.1.7
   LL-2,6-Diaminoheptanedioate ⇌ meso-2,6-Diaminoheptanedioate  (cytosol)
   Genes: Psychrobacter_sp._A36_bc80__testmultiplegenomes.RAST.CDS.283

9. diaminopimelate decarboxylase, EC 4.1.1.20
   meso-2,6-Diaminoheptanedioate + proton → Carbon dioxide + L-lysine  (cytosol)
   Genes: Psychrobacter_sp._A36_bc80__testmultiplegenomes.RAST.CDS.284

10. Lysine 2,3-aminomutase (EC 5.4.3.2)
   L-lysine ⇌ (3S)-3,6-Diaminohexanoate  (cytosol)
   Genes: Psychrobacter_sp._A36_bc80__testmultiplegenomes.RAST.CDS.1607

Subsystem: Lysine metabolism